AGORA2 Staphylococcus aureus M1216: Pyruvate metabolism
Organism: Staphylococcus aureus M1216
22 reactions and 26 genes.

1. aldehyde dehydrogenase (aminoacetaldehyde, nad[c]), EC 1.2.1.3
   Aminoacetaldehyde + Water + Nicotinamide adenine dinucleotide <-> Glycine + 2 proton + Nicotinamide adenine dinucleotide - reduced  (cytosol)
   Genes: U79_RS11480 or U79_RS10820

2. acetoin dehydrogenase, EC 1.1.1.5
   (R)-Acetoin + Nicotinamide adenine dinucleotide -> Diacetyl + proton + Nicotinamide adenine dinucleotide - reduced  (cytosol)
   Genes: U79_RS15000

3. 2-Oxogluterate synthase, EC 1.2.4.2, 1.8.1.4, 2.3.1.61
   Carbon dioxide + Nicotinamide adenine dinucleotide - reduced + Succinyl-CoA -> 2-Oxoglutarate + Coenzyme A + Nicotinamide adenine dinucleotide  (cytosol)
   Genes: U79_RS08240 or U79_RS08235

4. alcohol dehydrogenase (glycerol), EC 1.1.1.1
   D-Glyceraldehyde + proton + Nicotinamide adenine dinucleotide - reduced <-> Glycerol + Nicotinamide adenine dinucleotide  (cytosol)
   Genes: U79_RS15110 or U79_RS04525

5. Dihydroxyacetone phosphotransferase, EC 2.7.1.121
   glycerone + Phosphoenolpyruvate -> Dihydroxyacetone phosphate + Pyruvate  (cytosol)
   Genes: U79_RS04745 or U79_RS04745 or U79_RS04740 or U79_RS04735

6. D-Lactate Dehydrogenase, EC 1.1.1.28
   D-lactate + Nicotinamide adenine dinucleotide <-> proton + Nicotinamide adenine dinucleotide - reduced + Pyruvate  (cytosol)
   Genes: U79_RS13405 or U79_RS13585

7. pyruvate formate lyase, EC 2.3.1.54
   Coenzyme A + Pyruvate -> Acetyl-CoA + Formate  (cytosol)
   Genes: U79_RS15460 or U79_RS15465

8. acetaldehyde dehydrogenase (acetylating), EC 1.2.1.10
   Acetaldehyde + Coenzyme A + Nicotinamide adenine dinucleotide <-> Acetyl-CoA + proton + Nicotinamide adenine dinucleotide - reduced  (cytosol)
   Genes: U79_RS15110

9. Acetyl-CoA:carbon-dioxide ligase (ADP-forming), EC 6.4.1.2
   Acetyl-CoA + Carboxybiotin-carboxyl-carrier protein -> Holocarboxylase (biotin covalent bound to Lys residue of apoC) + Malonyl-CoA  (cytosol)
   Genes: U79_RS09595 and U79_RS09600

10. phosphotransacetylase, EC 2.3.1.8
   Acetyl-CoA + hydrogenphosphate <-> Acetyl phosphate + Coenzyme A  (cytosol)
   Genes: U79_RS04430

11. acetate kinase, EC 2.7.2.1
   Acetate + ATP <-> Acetyl phosphate + ADP  (cytosol)
   Genes: U79_RS09650

12. acylphosphatase (2), EC 3.6.1.7
   Acetyl phosphate + Water -> Acetate + proton + hydrogenphosphate  (cytosol)
   Genes: U79_RS08195

13. pyruvate oxidase, EC 1.2.2.2
   Water + Pyruvate + Ubiquinone-8 -> Acetate + Carbon dioxide + Ubiquinol-8  (cytosol)
   Genes: U79_RS13485 or U79_RS13485

14. pyruvate decarboxylase, EC 4.1.1.1
   proton + Pyruvate -> Acetaldehyde + Carbon dioxide  (cytosol)
   Genes: U79_RS15305

15. Hydroxyacylglutathione Hydrolase, EC 3.1.2.6
   Water + (R)-S-lactoylglutathionate(1-) -> Reduced glutathione + proton + D-lactate  (cytosol)
   Genes: U79_RS08875

16. D-Lactate dehydrogenase irreversible, EC 1.1.2.4, 1.1.2.5
   2 Ferricytochrome c + D-lactate -> 2 Ferrocytochrome C + 2 proton + Pyruvate  (cytosol)
   Genes: U79_RS13585 or U79_RS13405

17. D-lactate dehydrogenase, EC 1.1.2.4
   D-lactate + Ubiquinone-8 -> Pyruvate + Ubiquinol-8  (cytosol)
   Genes: U79_RS13405 or U79_RS13585

18. Lactaldehyde Dehydrogenase, EC 1.2.1.22
   Water + (S)-lactaldehyde + Nicotinamide adenine dinucleotide -> 2 proton + L-lactate + Nicotinamide adenine dinucleotide - reduced  (cytosol)
   Genes: U79_RS15205

19. L-Lactate dehydrogenase, irreversible
   2 Ferricytochrome c + L-lactate -> 2 Ferrocytochrome C + 2 proton + Pyruvate  (cytosol)
   Genes: U79_RS15530 or U79_RS13790

20. L-Lactate dehydrogenase (ubiquinone), EC 1.1.2.3
   L-lactate + Ubiquinone-8 -> Pyruvate + Ubiquinol-8  (cytosol)
   Genes: U79_RS13790 or U79_RS15530

21. L-Lactate dehydrogenase (menaquinone), EC 1.1.2.3
   L-lactate + Menaquinone 8 -> Menaquinol 8 + Pyruvate  (cytosol)
   Genes: U79_RS13790 or U79_RS15530

22. Malic Enzyme (NADP), EC 1.1.1.40
   L-malate + Nicotinamide adenine dinucleotide phosphate -> Carbon dioxide + Nicotinamide adenine dinucleotide phosphate - reduced + Pyruvate  (cytosol)
   Genes: U79_RS09605

Genes: U79_RS11480, U79_RS10820, U79_RS15110, U79_RS09595, U79_RS09600, U79_RS09650, U79_RS15000, U79_RS08195, U79_RS08240, U79_RS08235, U79_RS04525, U79_RS04745, U79_RS04740, U79_RS04735, U79_RS13585, U79_RS13405, U79_RS08875, U79_RS15205, U79_RS15530, U79_RS13790, U79_RS09605, U79_RS15460, U79_RS15465, U79_RS13485, U79_RS04430, U79_RS15305